The Consensus Genome-Scale Metabolic Model of Yeast (hongzhonglu/digital_cell_course): Transport [c, erm]
Organism: Saccharomyces cerevisiae S288C
72 reactions and 3 genes.

1. laurate transport, cytoplasm-ER membrane
   laurate [cytoplasm] <=> laurate [endoplasmic reticulum membrane]

2. myristate transport, cytoplasm-ER membrane
   myristate [cytoplasm] <=> myristate [endoplasmic reticulum membrane]

3. palmitate transport, cytoplasm-ER membrane
   palmitate [cytoplasm] <=> palmitate [endoplasmic reticulum membrane]

4. palmitoleate transport, cytoplasm-ER membrane
   palmitoleate [cytoplasm] <=> palmitoleate [endoplasmic reticulum membrane]

5. stearate transport, cytoplasm-ER membrane
   stearate [cytoplasm] <=> stearate [endoplasmic reticulum membrane]

6. oleate transport, cytoplasm-ER membrane
   oleate [cytoplasm] <=> oleate [endoplasmic reticulum membrane]

7. malonyl-CoA transport, cytoplasm-ER membrane
   malonyl-CoA [cytoplasm] <=> malonyl-CoA [endoplasmic reticulum membrane]

8. lauroyl-CoA transport, cytoplasm-ER membrane
   lauroyl-CoA [cytoplasm] <=> lauroyl-CoA [endoplasmic reticulum membrane]

9. myristoyl-CoA transport, cytoplasm-ER membrane
   myristoyl-CoA [cytoplasm] <=> myristoyl-CoA [endoplasmic reticulum membrane]

10. palmitoyl-CoA transport, cytoplasm-ER membrane
   palmitoyl-CoA [cytoplasm] <=> palmitoyl-CoA [endoplasmic reticulum membrane]

11. palmitoleoyl-CoA transport, cytoplasm-ER membrane
   palmitoleoyl-CoA(4-) [cytoplasm] <=> palmitoleoyl-CoA(4-) [endoplasmic reticulum membrane]

12. stearoyl-CoA transport, cytoplasm-ER membrane
   stearoyl-CoA [cytoplasm] <=> stearoyl-CoA [endoplasmic reticulum membrane]

13. oleoyl-CoA transport, cytoplasm-ER membrane
   oleoyl-CoA [cytoplasm] <=> oleoyl-CoA [endoplasmic reticulum membrane]

14. icosanoyl-CoA transport, cytoplasm-ER membrane
   icosanoyl-CoA [cytoplasm] <=> icosanoyl-CoA [endoplasmic reticulum membrane]

15. docosanoyl-CoA transport, cytoplasm-ER membrane
   docosanoyl-CoA [cytoplasm] <=> docosanoyl-CoA [endoplasmic reticulum membrane]

16. tetracosanoyl-CoA transport, cytoplasm-ER membrane
   tetracosanoyl-CoA [cytoplasm] <=> tetracosanoyl-CoA [endoplasmic reticulum membrane]

17. hexacosanoyl-CoA transport, cytoplasm-ER membrane
   hexacosanoyl-CoA [cytoplasm] <=> hexacosanoyl-CoA [endoplasmic reticulum membrane]

18. H+ transport, cytoplasm-ER membrane
   H+ [cytoplasm] <=> H+ [endoplasmic reticulum membrane]

19. H2O transport, cytoplasm-ER membrane
   H2O [cytoplasm] <=> H2O [endoplasmic reticulum membrane]
   Genes: AQY2 or AQY1

20. CO2 transport, cytoplasm-ER membrane
   CO2 [cytoplasm] <=> CO2 [endoplasmic reticulum membrane]

21. coenzyme A transport, cytoplasm-ER membrane
   CoA [cytoplasm] <=> CoA [endoplasmic reticulum membrane]

22. NADPH transport, cytoplasm-ER membrane
   NADPH [cytoplasm] <=> NADPH [endoplasmic reticulum membrane]

23. NADP(+) transport, cytoplasm-ER membrane
   NADP(+) [cytoplasm] <=> NADP(+) [endoplasmic reticulum membrane]

24. O2 transport, cytoplasm-ER membrane
   oxygen [cytoplasm] <=> oxygen [endoplasmic reticulum membrane]

25. NADH transport, cytoplasm-ER membrane
   NADH [cytoplasm] <=> NADH [endoplasmic reticulum membrane]

26. NAD transport, cytoplasm-ER membrane
   NAD [cytoplasm] <=> NAD [endoplasmic reticulum membrane]

27. glycerol 3-phosphate transport, cytoplasm-ER membrane
   glycerol 3-phosphate [cytoplasm] <=> glycerol 3-phosphate [endoplasmic reticulum membrane]

28. dihydroxyacetone phosphate transport, cytoplasm-ER membrane
   dihydroxyacetone phosphate [cytoplasm] <=> dihydroxyacetone phosphate [endoplasmic reticulum membrane]

29. diphosphate transport, cytoplasm-ER membrane
   diphosphate [cytoplasm] <=> diphosphate [endoplasmic reticulum membrane]

30. phosphate transport, cytoplasm-ER membrane
   phosphate [cytoplasm] <=> phosphate [endoplasmic reticulum membrane]

31. CTP transport, cytoplasm-ER membrane
   CTP [cytoplasm] <=> CTP [endoplasmic reticulum membrane]

32. CDP transport, cytoplasm-ER membrane
   CDP [cytoplasm] <=> CDP [endoplasmic reticulum membrane]

33. CMP transport, cytoplasm-ER membrane
   CMP [cytoplasm] <=> CMP [endoplasmic reticulum membrane]

34. CDP-ethanolamine transport, cytoplasm-ER membrane
   CDP-ethanolamine [cytoplasm] <=> CDP-ethanolamine [endoplasmic reticulum membrane]

35. CDP-choline transport, cytoplasm-ER membrane
   CDP-choline [cytoplasm] <=> CDP-choline [endoplasmic reticulum membrane]

36. ATP transport, cytoplasm-ER membrane
   ATP [cytoplasm] <=> ATP [endoplasmic reticulum membrane]

37. AMP transport, cytoplasm-ER membrane
   AMP [cytoplasm] <=> AMP [endoplasmic reticulum membrane]

38. L-serine transport, cytoplasm-ER membrane
   L-serine [cytoplasm] <=> L-serine [endoplasmic reticulum membrane]
   Genes: GAP1

39. myo-inositol transport, cytoplasm-ER membrane
   myo-inositol [cytoplasm] <=> myo-inositol [endoplasmic reticulum membrane]

40. S-adenosyl-L-methionine transport, cytoplasm-ER membrane
   S-adenosyl-L-methionine [cytoplasm] <=> S-adenosyl-L-methionine [endoplasmic reticulum membrane]

41. S-adenosyl-L-homocysteine transport, cytoplasm-ER membrane
   S-adenosyl-L-homocysteine [cytoplasm] <=> S-adenosyl-L-homocysteine [endoplasmic reticulum membrane]

42. episterol transport, cytoplasm-ER membrane
   episterol [cytoplasm] <=> episterol [endoplasmic reticulum membrane]

43. fecosterol transport, cytoplasm-ER membrane
   fecosterol [cytoplasm] <=> fecosterol [endoplasmic reticulum membrane]

44. lanosterol transport, cytoplasm-ER membrane
   lanosterol [cytoplasm] <=> lanosterol [endoplasmic reticulum membrane]

45. ergosterol transport, cytoplasm-ER membrane
   ergosterol [cytoplasm] <=> ergosterol [endoplasmic reticulum membrane]

46. zymosterol transport, cytoplasm-ER membrane
   zymosterol [cytoplasm] <=> zymosterol [endoplasmic reticulum membrane]

47. diglyceride (1-16:0, 2-16:1) transport, cytoplasm-ER membrane
   diglyceride (1-16:0, 2-16:1) [cytoplasm] <=> diglyceride (1-16:0, 2-16:1) [endoplasmic reticulum membrane]

48. diglyceride (1-16:1, 2-16:1) transport, cytoplasm-ER membrane
   diglyceride (1-16:1, 2-16:1) [cytoplasm] <=> diglyceride (1-16:1, 2-16:1) [endoplasmic reticulum membrane]

49. diglyceride (1-18:0, 2-16:1) transport, cytoplasm-ER membrane
   diglyceride (1-18:0, 2-16:1) [cytoplasm] <=> diglyceride (1-18:0, 2-16:1) [endoplasmic reticulum membrane]

50. diglyceride (1-18:1, 2-16:1) transport, cytoplasm-ER membrane
   diglyceride (1-18:1, 2-16:1) [cytoplasm] <=> diglyceride (1-18:1, 2-16:1) [endoplasmic reticulum membrane]

51. diglyceride (1-16:0, 2-18:1) transport, cytoplasm-ER membrane
   diglyceride (1-16:0, 2-18:1) [cytoplasm] <=> diglyceride (1-16:0, 2-18:1) [endoplasmic reticulum membrane]

52. diglyceride (1-16:1, 2-18:1) transport, cytoplasm-ER membrane
   diglyceride (1-16:1, 2-18:1) [cytoplasm] <=> diglyceride (1-16:1, 2-18:1) [endoplasmic reticulum membrane]

53. diglyceride (1-18:0, 2-18:1) transport, cytoplasm-ER membrane
   diglyceride (1-18:0, 2-18:1) [cytoplasm] <=> diglyceride (1-18:0, 2-18:1) [endoplasmic reticulum membrane]

54. diglyceride (1-18:1, 2-18:1) transport, cytoplasm-ER membrane
   diglyceride (1-18:1, 2-18:1) [cytoplasm] <=> diglyceride (1-18:1, 2-18:1) [endoplasmic reticulum membrane]

55. 1-phosphatidyl-1D-myo-inositol (1-16:0, 2-16:1) transport, cytoplasm-ER membrane
   1-phosphatidyl-1D-myo-inositol (1-16:0, 2-16:1) [cytoplasm] <=> 1-phosphatidyl-1D-myo-inositol (1-16:0, 2-16:1) [endoplasmic reticulum membrane]

56. 1-phosphatidyl-1D-myo-inositol (1-16:1, 2-16:1) transport, cytoplasm-ER membrane
   1-phosphatidyl-1D-myo-inositol (1-16:1, 2-16:1) [cytoplasm] <=> 1-phosphatidyl-1D-myo-inositol (1-16:1, 2-16:1) [endoplasmic reticulum membrane]

57. 1-phosphatidyl-1D-myo-inositol (1-18:0, 2-16:1) transport, cytoplasm-ER membrane
   1-phosphatidyl-1D-myo-inositol (1-18:0, 2-16:1) [cytoplasm] <=> 1-phosphatidyl-1D-myo-inositol (1-18:0, 2-16:1) [endoplasmic reticulum membrane]

58. 1-phosphatidyl-1D-myo-inositol (1-18:1, 2-16:1) transport, cytoplasm-ER membrane
   1-phosphatidyl-1D-myo-inositol (1-18:1, 2-16:1) [cytoplasm] <=> 1-phosphatidyl-1D-myo-inositol (1-18:1, 2-16:1) [endoplasmic reticulum membrane]

59. 1-phosphatidyl-1D-myo-inositol (1-16:0, 2-18:1) transport, cytoplasm-ER membrane
   1-phosphatidyl-1D-myo-inositol (1-16:0, 2-18:1) [cytoplasm] <=> 1-phosphatidyl-1D-myo-inositol (1-16:0, 2-18:1) [endoplasmic reticulum membrane]

60. 1-phosphatidyl-1D-myo-inositol (1-16:1, 2-18:1) transport, cytoplasm-ER membrane
   1-phosphatidyl-1D-myo-inositol (1-16:1, 2-18:1) [cytoplasm] <=> 1-phosphatidyl-1D-myo-inositol (1-16:1, 2-18:1) [endoplasmic reticulum membrane]

61. 1-phosphatidyl-1D-myo-inositol (1-18:0, 2-18:1) transport, cytoplasm-ER membrane
   1-phosphatidyl-1D-myo-inositol (1-18:0, 2-18:1) [cytoplasm] <=> 1-phosphatidyl-1D-myo-inositol (1-18:0, 2-18:1) [endoplasmic reticulum membrane]

62. 1-phosphatidyl-1D-myo-inositol (1-18:1, 2-18:1) transport, cytoplasm-ER membrane
   1-phosphatidyl-1D-myo-inositol (1-18:1, 2-18:1) [cytoplasm] <=> 1-phosphatidyl-1D-myo-inositol (1-18:1, 2-18:1) [endoplasmic reticulum membrane]

63. sn-glycero-3-phosphocholine transport, ER membrane-cytoplasm
   sn-glycero-3-phosphocholine [endoplasmic reticulum membrane] <=> sn-glycero-3-phosphocholine [cytoplasm]

64. ergosterol ester transport, ER membrane-cytoplasm
   ergosterol ester backbone [endoplasmic reticulum membrane] <=> ergosterol ester backbone [cytoplasm]
   Note: pseudo-reaction part of the SLIMEr formalism (PR #112); units in mg/gDWh

65. phosphatidyl-L-serine transport, ER membrane-cytoplasm
   phosphatidyl-L-serine backbone [endoplasmic reticulum membrane] <=> phosphatidyl-L-serine backbone [cytoplasm]
   Note: pseudo-reaction part of the SLIMEr formalism (PR #112); units in mg/gDWh

66. phosphatidylcholine transport, ER membrane-cytoplasm
   phosphatidylcholine backbone [endoplasmic reticulum membrane] <=> phosphatidylcholine backbone [cytoplasm]
   Note: pseudo-reaction part of the SLIMEr formalism (PR #112); units in mg/gDWh

67. phosphatidylethanolamine transport, ER membrane-cytoplasm
   phosphatidylethanolamine backbone [endoplasmic reticulum membrane] <=> phosphatidylethanolamine backbone [cytoplasm]
   Note: pseudo-reaction part of the SLIMEr formalism (PR #112); units in mg/gDWh

68. triglyceride transport, ER membrane-cytoplasm
   triglyceride backbone [endoplasmic reticulum membrane] <=> triglyceride backbone [cytoplasm]
   Note: pseudo-reaction part of the SLIMEr formalism (PR #112); units in mg/gDWh

69. phosphatidate transport
   phosphatidate backbone [endoplasmic reticulum membrane] => phosphatidate backbone [cytoplasm]
   Note: pseudo-reaction part of the SLIMEr formalism (PR #112); units in mg/gDWh

70. diglyceride transport
   diglyceride backbone [endoplasmic reticulum membrane] => diglyceride backbone [cytoplasm]
   Note: pseudo-reaction part of the SLIMEr formalism (PR #112); units in mg/gDWh

71. sn-2-acyl-1-lysophosphatidylinositol transport
   sn-2-acyl-1-lysophosphatidylinositol backbone [endoplasmic reticulum membrane] => sn-2-acyl-1-lysophosphatidylinositol backbone [cytoplasm]
   Note: pseudo-reaction part of the SLIMEr formalism (PR #112); units in mg/gDWh

72. ATP transport, EC 2.7.4.6
   ATP [cytoplasm] + ADP [endoplasmic reticulum membrane] <=> ADP [cytoplasm] + ATP [endoplasmic reticulum membrane]
   Note: added after Gapfilling (PR #185); rhea:34999; unknown transporter